# Selenocompound metabolism - Methanosarcina mazei Go1
KEGG pathway mma00450
Organism: Methanosarcina mazei Go1 (Prokaryotes > Archaea > Methanobacteriota > Methanosarcina)
The steps and any description are KEGG's general ones. This genome's genes are matched to them by orthology.
Class: Metabolism > Metabolism of other amino acids

Reactions:
  L-Selenocysteine => L-Alanine + Hydrogen selenide. L-Selenocysteine + Reduced acceptor <=> Hydrogen selenide + L-Alanine + Acceptor (R03599, EC 4.4.1.16). Catalysed by cysteine desulfurase / selenocysteine lyase: nifS (MM_1517).
  Selenohomocysteine => L-Selenomethionine. Selenohomocysteine + 5-Methyltetrahydropteroyltri-L-glutamate <=> L-Selenomethionine + Tetrahydropteroyltri-L-glutamate (R09365, EC 2.1.1.14). Catalysed by 5-methyltetrahydropteroyltriglutamate--homocysteine methyltransferase: MM_0461, MM_1352, MM_1353.
  L-Selenomethionine => Methaneselenol. L-Selenomethionine + H2O <=> Methaneselenol + Ammonia + 2-Oxobutanoate (R04770, EC 4.4.1.11). Catalysed by methionine-gamma-lyase: MM_3085.
  L-Selenomethionine => Selenomethionyl-tRNA(Met). ATP + L-Selenomethionine + tRNA(Met) <=> AMP + Diphosphate + Selenomethionyl-tRNA(Met) (R04773, EC 6.1.1.10). Catalysed by methionyl-tRNA synthetase: MM_0867.
  Selenite => Hydrogen selenide. Hydrogen selenide + 3 NADP+ + 3 H2O <=> Selenite + 3 NADPH + 5 H+ (R03596, EC 1.8.1.9). Catalysed by thioredoxin reductase (NADPH): MM_2353.
  Methylselenic acid => Methaneselenol. 2 NADPH + 2 H+ + Methylselenic acid <=> 2 NADP+ + 2 H2O + Methaneselenol (R09372, EC 1.8.1.9). Catalysed by thioredoxin reductase (NADPH): MM_2353.
